Pathway: Microbial metabolism in diverse environments - Candidatus Portiera aleyrodidarum BT-QVLC
KEGG pathway plr01120
Organism: Candidatus Portiera aleyrodidarum BT-QVLC (Prokaryotes > Bacteria > other Gammaproteobacteria > Portiera)
Genes are placed on KEGG's reference pathway by orthology. The organism may not use every step.
Class: Pathway map

Pentose phosphate pathway, oxidative phase, glucose-6P => ribulose-5P (module M00006, partly present):
Step 1: beta-D-Glucose 6-phosphate <=> D-Glucono-1,5-lactone 6-phosphate. beta-D-Glucose 6-phosphate + NADP+ <=> D-Glucono-1,5-lactone 6-phosphate + NADPH + H+ (R02736, EC 1.1.1.363, 1.1.1.49). Catalysed by glucose-6-phosphate 1-dehydrogenase: zwf (PAQ_207). Alternatively: beta-D-Glucose 6-phosphate + NAD+ <=> D-Glucono-1,5-lactone 6-phosphate + NADH + H+ (R10907, EC 1.1.1.363). Catalysed by glucose-6-phosphate 1-dehydrogenase: zwf.
Step 2: D-Glucono-1,5-lactone 6-phosphate <=> 6-Phospho-D-gluconate. Reaction R02035. No gene is listed for this step.
Step 3: 6-Phospho-D-gluconate <=> D-Ribulose 5-phosphate. 6-Phospho-D-gluconate + NADP+ <=> D-Ribulose 5-phosphate + CO2 + NADPH + H+ (R01528, EC 1.1.1.44). Catalysed by 6-phosphogluconate dehydrogenase: gnd (PAQ_062). Alternatively: 6-Phospho-D-gluconate + NAD+ <=> D-Ribulose 5-phosphate + CO2 + NADH + H+ (R10221, EC 1.1.1.343). Catalysed by 6-phosphogluconate dehydrogenase: gnd.

Further reactions:
  5,10-Methylenetetrahydrofolate <=> 5-Methyltetrahydrofolate. 5-Methyltetrahydrofolate + NAD+ <=> 5,10-Methylenetetrahydrofolate + NADH + H+ (R07168, EC 1.5.1.54). Catalysed by methylenetetrahydrofolate reductase (NADH): metF (PAQ_205).
  L-Aspartate <=> 4-Phospho-L-aspartate. ATP + L-Aspartate <=> ADP + 4-Phospho-L-aspartate (R00480, EC 2.7.2.4). Catalysed by aspartate kinase: lysC (PAQ_227).
  4-Phospho-L-aspartate <=> L-Aspartate 4-semialdehyde. L-Aspartate 4-semialdehyde + Orthophosphate + NADP+ <=> 4-Phospho-L-aspartate + NADPH + H+ (R02291, EC 1.2.1.11). Catalysed by aspartate-semialdehyde dehydrogenase: asd (PAQ_039).
  Pyruvate <=> Acetyl-CoA. Pyruvate + CoA + NAD+ <=> Acetyl-CoA + CO2 + NADH + H+ (R00209, EC 1.2.1.104). Catalysed by pyruvate dehydrogenase E1 component: aceE (PAQ_150); dihydrolipoyl dehydrogenase: lpd (PAQ_124); pyruvate dehydrogenase E2 component (dihydrolipoyllysine-residue acetyltransferase): aceF (PAQ_149).
  2-Oxoglutarate <=> Succinyl-CoA. 2-Oxoglutarate + CoA + NAD+ <=> Succinyl-CoA + CO2 + NADH + H+ (R08549, EC 1.2.1.105). Catalysed by 2-oxoglutarate dehydrogenase E1 component: sucA (PAQ_122); dihydrolipoyl dehydrogenase: lpd; 2-oxoglutarate dehydrogenase E2 component (dihydrolipoamide succinyltransferase): sucB (PAQ_123).
  L-Glutamate <=> L-Glutamyl-tRNA(Glu). tRNA(Glu) + L-Glutamate + ATP <=> L-Glutamyl-tRNA(Glu) + Diphosphate + AMP (R05578, EC 6.1.1.17). Catalysed by glutamyl-tRNA synthetase: gltX (PAQ_121).
  D-Ribose 5-phosphate <=> 5-Phospho-alpha-D-ribose 1-diphosphate. ATP + D-Ribose 5-phosphate <=> AMP + 5-Phospho-alpha-D-ribose 1-diphosphate (R01049, EC 2.7.6.1). Catalysed by ribose-phosphate pyrophosphokinase: prs (PAQ_254).
  L-Aspartate 4-semialdehyde <=> (2S,4S)-4-Hydroxy-2,3,4,5-tetrahydrodipicolinate. L-Aspartate 4-semialdehyde + Pyruvate <=> (2S,4S)-4-Hydroxy-2,3,4,5-tetrahydrodipicolinate + H2O (R10147, EC 4.3.3.7). Catalysed by 4-hydroxy-tetrahydrodipicolinate synthase: dapA (PAQ_151).
  beta-D-Glucose <=> beta-D-Glucose 6-phosphate. ATP + beta-D-Glucose <=> ADP + beta-D-Glucose 6-phosphate (R01600, EC 2.7.1.2). Catalysed by glucokinase: glk (PAQ_208).
  alpha-D-Glucose <=> alpha-D-Glucose 6-phosphate. ATP + alpha-D-Glucose <=> ADP + alpha-D-Glucose 6-phosphate (R01786, EC 2.7.1.2). Catalysed by glucokinase: glk.
  L-Homoserine <=> O-Phospho-L-homoserine. ATP + L-Homoserine <=> ADP + O-Phospho-L-homoserine (R01771, EC 2.7.1.39). Catalysed by homoserine kinase type II: thrB (PAQ_271).
  O-Phospho-L-homoserine <=> L-Threonine. O-Phospho-L-homoserine + H2O <=> L-Threonine + Orthophosphate (R01466, EC 4.2.3.1). Catalysed by threonine synthase: thrC (PAQ_290).
  L-Homoserine <=> L-Aspartate 4-semialdehyde. L-Homoserine + NAD+ <=> L-Aspartate 4-semialdehyde + NADH + H+ (R01773, EC 1.1.1.3). Catalysed by homoserine dehydrogenase: hom (PAQ_289).
  L-Homoserine <=> L-Aspartate 4-semialdehyde. L-Homoserine + NADP+ <=> L-Aspartate 4-semialdehyde + NADPH + H+ (R01775, EC 1.1.1.3). Catalysed by homoserine dehydrogenase: hom.
  N-Succinyl-LL-2,6-diaminoheptanedioate <=> LL-2,6-Diaminoheptanedioate. N-Succinyl-LL-2,6-diaminoheptanedioate + H2O <=> Succinate + LL-2,6-Diaminoheptanedioate (R02734, EC 3.5.1.18). Catalysed by succinyl-diaminopimelate desuccinylase: dapE (PAQ_182).
  2,3,4,5-Tetrahydrodipicolinate <=> N-Succinyl-2-L-amino-6-oxoheptanedioate. Succinyl-CoA + 2,3,4,5-Tetrahydrodipicolinate + H2O <=> CoA + N-Succinyl-2-L-amino-6-oxoheptanedioate (R04365, EC 2.3.1.117). Catalysed by 2,3,4,5-tetrahydropyridine-2,6-dicarboxylate N-succinyltransferase: dapD (PAQ_181).
  N-Succinyl-LL-2,6-diaminoheptanedioate <=> N-Succinyl-2-L-amino-6-oxoheptanedioate. N-Succinyl-LL-2,6-diaminoheptanedioate + 2-Oxoglutarate <=> N-Succinyl-2-L-amino-6-oxoheptanedioate + L-Glutamate (R04475, EC 2.6.1.17). Catalysed by acetylornithine/N-succinyldiaminopimelate aminotransferase: argD (PAQ_236).
